SRR9220080.asm1 (Gibbons-Lab/2021_microbiome_course_data): Cell Wall/Membrane/Envelope Metabolism
Organism: an organism or community that the file does not name
3 reactions and 2 genes.
The model file names no subsystems; reactions are grouped by the subsystem or pathway that their identifiers have in BiGG, VMH, KEGG or MetaCyc, so a group may be only a fragment of its pathway.

1. UDP-N-acetylglucosamine diphosphorylase (UAGDP_1)
   N-Acetyl-D-glucosamine 1-phosphate + UTP + H+ → Diphosphate + UDP-N-acetyl-D-glucosamine  (cytosol)
   Genes: k141_16_358

2. UDP-N-acetylglucosamine 1-carboxyvinyltransferase (UAGCVT_1)
   Phosphoenolpyruvate + UDP-N-acetyl-D-glucosamine → Phosphate + UDP-N-acetyl-3-O-(1-carboxyvinyl)-D-glucosamine  (cytosol)
   Genes: k141_80_265

3. UDP-N-acetylglucosamine-N-acetylmuramyl-(pentapeptide)pyrophosphoryl-undecaprenol N-acetylglucosamine transferase (UAGPT2_1)
   Undecaprenyl-diphospho-N-acetylmuramoyl-L-alanyl-gamma-D-glutamyl-L-lysyl-D-alanyl-D-alanine + UDP-N-acetyl-D-glucosamine ⇌ Undecaprenyl-diphospho-N-acetylmuramoyl-(N-acetylglucosamine)-L-alanyl-gamma-D-glutamyl-L-lysyl-D-alanyl-D-alanine + UDP + H+  (cytosol)

Genes: k141_80_265, k141_16_358